# Biosynthesis of various plant secondary metabolites - Bordetella holmesii 44057
KEGG pathway bhm00999
Organism: Bordetella holmesii 44057 (Prokaryotes > Bacteria > Betaproteobacteria > Bordetella)
Projected from a reference pathway through KEGG orthologs, so not all of it need apply to this organism.
Only part of this genome's gene assignments is listed here.
Class: Metabolism > Biosynthesis of other secondary metabolites

Reactions:
  L-Methionine => S-Adenosyl-L-methionine. Orthophosphate + Diphosphate + S-Adenosyl-L-methionine <=> ATP + L-Methionine + H2O (R00177, EC 2.5.1.6). Catalysed by S-adenosylmethionine synthetase: metK (D558_1251).
  3-Dehydroshikimate => 3,5-Dehydroshikimate. 3-Dehydroshikimate + NADP+ <=> 3,5-Dehydroshikimate + NADPH + H+ (R12885, EC 1.1.1.25). Catalysed by shikimate dehydrogenase: aroE (D558_1958).
